One subsystem of blankName (QuantitativeBiology/ai-hackathon-humangem), a genome-scale metabolic model of Homo sapiens: 74 reactions and 52 genes.

1. MAR02472, EC 1.14.19.-
   H+ + linolenoyl-CoA + NADPH + O2 -> (6Z,9Z,12Z,15Z)-octadecatetraenoyl-CoA + 2 H2O + NADP+  (cytosol)
   Genes: FADS2 or FADS1 or FADS3

2. MAR02475, EC 2.3.1.199
   (6Z,9Z,12Z,15Z)-octadecatetraenoyl-CoA + H+ + malonyl-CoA -> 3-keto-eicosa-8,11,14,17-all-cis-tetraenoyl-CoA + CO2 + CoA  (cytosol)
   Genes: ELOVL5 or ELOVL1 or ELOVL4 or ELOVL3 or ELOVL7 or ELOVL6 or ELOVL2
   Evidence: PMID 10970790, 10970790
   MetaNetX MNXR103792

3. MAR02478, EC 1.1.1.330
   3-keto-eicosa-8,11,14,17-all-cis-tetraenoyl-CoA + H+ + NADPH -> 3(S)-hydroxy-all-cis-8,11,14,17-eicosatetraenoyl-CoA + NADP+  (cytosol)
   Genes: HSD17B12
   Evidence: PMID 10970790, 10970790
   MetaNetX MNXR103794

4. MAR02480, EC 4.2.1.134
   3(S)-hydroxy-all-cis-8,11,14,17-eicosatetraenoyl-CoA -> eicosa-(2E,8Z,11Z,14Z,17Z)-pentaenoyl-CoA + H2O  (cytosol)
   Genes: HACD3 or HIGD2A or HACD1 or HACD4 or HACD2
   Evidence: PMID 10970790, 10970790
   MetaNetX MNXR103795

5. MAR02482, EC 1.3.1.93
   eicosa-(2E,8Z,11Z,14Z,17Z)-pentaenoyl-CoA + H+ + NADPH -> (8Z,11Z,14Z,17Z)-eicosatetraenoyl-CoA + NADP+  (cytosol)
   Genes: TECR or TECRL
   Evidence: PMID 10970790, 10970790
   MetaNetX MNXR103790

6. MAR02484, EC 1.14.19.-
   (8Z,11Z,14Z,17Z)-eicosatetraenoyl-CoA + H+ + NADPH + O2 -> (5Z,8Z,11Z,14Z,17Z)-eicosapentaenoyl-CoA + 2 H2O + NADP+  (cytosol)
   Genes: FADS2 or FADS1 or FADS3

7. MAR02486, EC 2.3.1.199
   (5Z,8Z,11Z,14Z,17Z)-eicosapentaenoyl-CoA + H+ + malonyl-CoA -> 3-oxo-docosa-7,10,13,16,19-all-cis-pentaenoyl-CoA + CO2 + CoA  (cytosol)
   Genes: ELOVL5 or ELOVL1 or ELOVL4 or ELOVL3 or ELOVL7 or ELOVL6 or ELOVL2
   Evidence: PMID 10970790, 10970790
   MetaNetX MNXR103797

8. MAR02489, EC 1.1.1.330
   3-oxo-docosa-7,10,13,16,19-all-cis-pentaenoyl-CoA + H+ + NADPH -> 3(S)-hydroxy-docosa-7,10,13,16,19-all-cis-pentaenoyl-CoA + NADP+  (cytosol)
   Genes: HSD17B12
   Evidence: PMID 10970790, 10970790
   MetaNetX MNXR103798

9. MAR02491, EC 4.2.1.134
   3(S)-hydroxy-docosa-7,10,13,16,19-all-cis-pentaenoyl-CoA -> 2-trans-7,10,13,16,19-all-cis-docosahexaenoyl-CoA + H2O  (cytosol)
   Genes: HACD3 or HIGD2A or HACD1 or HACD4 or HACD2
   Evidence: PMID 10970790, 10970790
   MetaNetX MNXR103799

10. MAR02493, EC 1.3.1.93
   2-trans-7,10,13,16,19-all-cis-docosahexaenoyl-CoA + H+ + NADPH -> (7Z,10Z,13Z,16Z,19Z)-docosapentaenoyl-CoA + NADP+  (cytosol)
   Genes: TECR or TECRL
   Evidence: PMID 10970790, 10970790
   MetaNetX MNXR103796

11. MAR02495
   (7Z,10Z,13Z,16Z,19Z)-docosapentaenoyl-CoA + H+ + NADPH + O2 -> (4Z,7Z,10Z,13Z,16Z,19Z)-docosahexaenoyl-CoA + 2 H2O + NADP+  (cytosol)

12. MAR02497, EC 2.3.1.199
   (7Z,10Z,13Z,16Z,19Z)-docosapentaenoyl-CoA + H+ + malonyl-CoA -> CO2 + CoA + 3-oxo-all-cis-6,9,12,15,18-tetracosapentaenoyl-CoA  (cytosol)
   Genes: ELOVL5 or ELOVL1 or ELOVL4 or ELOVL3 or ELOVL7 or ELOVL6 or ELOVL2
   Evidence: PMID 10970790, 10970790
   MetaNetX MNXR103801

13. MAR02499, EC 1.1.1.330
   H+ + NADPH + 3-oxo-all-cis-6,9,12,15,18-tetracosapentaenoyl-CoA -> 3(S)-hydroxy-tetracosa-9,12,15,18,21-all-cis-pentaenoyl-CoA + NADP+  (cytosol)
   Genes: HSD17B12
   Evidence: PMID 10970790, 10970790
   MetaNetX MNXR103802

14. MAR02501, EC 4.2.1.134
   3(S)-hydroxy-tetracosa-9,12,15,18,21-all-cis-pentaenoyl-CoA -> 2-trans-9,12,15,18,21-all-cis-tetracosahexaenoyl-CoA + H2O  (cytosol)
   Genes: HACD3 or HIGD2A or HACD1 or HACD4 or HACD2
   Evidence: PMID 10970790, 10970790
   MetaNetX MNXR103803

15. MAR02503, EC 1.3.1.93
   2-trans-9,12,15,18,21-all-cis-tetracosahexaenoyl-CoA + H+ + NADPH -> (9Z,12Z,15Z,18Z,21Z)-tetracosapentaenoyl-CoA + NADP+  (cytosol)
   Genes: TECR or TECRL
   Evidence: PMID 10970790, 10970790
   MetaNetX MNXR103800

16. MAR02505, EC 1.14.19.3
   (9Z,12Z,15Z,18Z,21Z)-tetracosapentaenoyl-CoA + H+ + NADH + O2 -> (6Z,9Z,12Z,15Z,18Z,21Z)-tetracosahexaenoyl-CoA + 2 H2O + NAD+  (cytosol)
   Genes: FADS2 or FADS1 or FADS3

17. MAR02515, EC 2.3.1.199
   (8Z,11Z,14Z,17Z)-eicosatetraenoyl-CoA + H+ + malonyl-CoA -> 3-oxo-docosa-10,13,16,19-all-cis-tetraenoyl-CoA + CO2 + CoA  (cytosol)
   Genes: ELOVL5 or ELOVL1 or ELOVL4 or ELOVL3 or ELOVL7 or ELOVL6 or ELOVL2
   Evidence: PMID 10970790, 10970790
   MetaNetX MNXR103821

18. MAR02516, EC 1.1.1.330
   3-oxo-docosa-10,13,16,19-all-cis-tetraenoyl-CoA + H+ + NADPH -> 3(S)-hydroxy-docosa-10,13,16,19-all-cis-tetraenoyl-CoA + NADP+  (cytosol)
   Genes: HSD17B12
   Evidence: PMID 10970790, 10970790
   MetaNetX MNXR103822

19. MAR02518, EC 4.2.1.134
   3(S)-hydroxy-docosa-10,13,16,19-all-cis-tetraenoyl-CoA -> H2O + trans,cis,cis,cis,cis-2,10,13,16,19-docosapentaenoyl-CoA  (cytosol)
   Genes: HACD3 or HIGD2A or HACD1 or HACD4 or HACD2
   Evidence: PMID 10970790, 10970790
   MetaNetX MNXR103823

20. MAR02520, EC 1.3.1.93
   H+ + NADPH + trans,cis,cis,cis,cis-2,10,13,16,19-docosapentaenoyl-CoA -> 10,13,16,19-docosatetraenoyl-CoA + NADP+  (cytosol)
   Genes: TECR or TECRL
   Evidence: PMID 10970790, 10970790
   MetaNetX MNXR103820

21. MAR02522, EC 2.3.1.199
   10,13,16,19-docosatetraenoyl-CoA + H+ + malonyl-CoA -> 3-oxo-tetracosa-12,15,18,21-all-cis-tetraenoyl-CoA + CO2 + CoA  (cytosol)
   Genes: ELOVL5 or ELOVL1 or ELOVL4 or ELOVL3 or ELOVL7 or ELOVL6 or ELOVL2
   Evidence: PMID 10970790, 10970790
   MetaNetX MNXR103825

22. MAR02524, EC 1.1.1.330
   3-oxo-tetracosa-12,15,18,21-all-cis-tetraenoyl-CoA + H+ + NADPH -> 3(S)-hydroxy-tetracosa-12,15,18,21-all-cis-tetraenoyl-CoA + NADP+  (cytosol)
   Genes: HSD17B12
   Evidence: PMID 10970790, 10970790
   MetaNetX MNXR103826

23. MAR02526, EC 4.2.1.134
   3(S)-hydroxy-tetracosa-12,15,18,21-all-cis-tetraenoyl-CoA -> H2O + trans,cis,cis,cis,cis-2,12,15,18,21-tetracosapentaenoyl-CoA  (cytosol)
   Genes: HACD3 or HIGD2A or HACD1 or HACD4 or HACD2
   Evidence: PMID 10970790, 10970790
   MetaNetX MNXR103827

24. MAR02528, EC 1.3.1.93
   H+ + NADPH + trans,cis,cis,cis,cis-2,12,15,18,21-tetracosapentaenoyl-CoA -> 12,15,18,21-tetracosatetraenoyl-CoA + NADP+  (cytosol)
   Genes: TECR or TECRL
   Evidence: PMID 10970790, 10970790
   MetaNetX MNXR103824

25. MAR02510, EC 1.3.3.6
   (6Z,9Z,12Z,15Z,18Z,21Z)-tetracosahexaenoyl-CoA + FAD -> delta2-THA-CoA + FADH2  (peroxisome)
   Genes: ACOX3 or ACOX1
   Evidence: PMID 11734209, 11734209

26. MAR02511, EC 4.2.1.17
   delta2-THA-CoA + H2O -> 3-hydroxy-THA-CoA  (peroxisome)
   Genes: HADHA and EHHADH and ECI1 and ECI2
   Evidence: PMID 11734209, 11734209

27. MAR02512, EC 1.1.1.35, 1.1.1.211
   3-hydroxy-THA-CoA + NAD+ -> 3-keto-THA-CoA + H+ + NADH  (peroxisome)
   Genes: ACAA1 and EHHADH and HSD17B4
   Evidence: PMID 11734209, 11734209

28. (4Z,7Z,10Z,13Z,16Z,19Z)-docosahexaenoyl-CoA:acetyl-CoA C-acyltransferase, EC 2.3.1.16
   3-keto-THA-CoA + CoA -> (4Z,7Z,10Z,13Z,16Z,19Z)-docosahexaenoyl-CoA + acetyl-CoA  (peroxisome)
   Genes: ACAA1 and MYO5B
   Evidence: PMID 11734209, 11734209
   KEGG R07937

29. MAR02530, EC 2.3.1.199
   H+ + linolenoyl-CoA + malonyl-CoA -> 3-oxoeicosa-cis,cis,cis-11,14,17-trienoyl-CoA + CO2 + CoA  (cytosol)
   Genes: ELOVL5 or ELOVL1 or ELOVL4 or ELOVL3 or ELOVL7 or ELOVL6 or ELOVL2
   Evidence: PMID 10970790, 10970790
   MetaNetX MNXR103812

30. MAR02533, EC 1.1.1.330
   3-oxoeicosa-cis,cis,cis-11,14,17-trienoyl-CoA + H+ + NADPH -> (3S)-hydroxy-eicosa-cis,cis,cis-11,14,17-trienoyl-CoA + NADP+  (cytosol)
   Genes: HSD17B12
   Evidence: PMID 10970790, 10970790
   MetaNetX MNXR103813

31. MAR02535, EC 4.2.1.134
   (3S)-hydroxy-eicosa-cis,cis,cis-11,14,17-trienoyl-CoA -> H2O + trans,cis,cis,cis-2,11,14,17-eicosatetraenoyl-CoA  (cytosol)
   Genes: HACD3 or HIGD2A or HACD1 or HACD4 or HACD2
   Evidence: PMID 10970790, 10970790
   MetaNetX MNXR103814

32. MAR02537, EC 1.3.1.93
   H+ + NADPH + trans,cis,cis,cis-2,11,14,17-eicosatetraenoyl-CoA -> (11Z,14Z,17Z)-eicosatrienoyl-CoA + NADP+  (cytosol)
   Genes: TECR or TECRL
   Evidence: PMID 10970790, 10970790
   MetaNetX MNXR103815

33. MAR02540, EC 2.3.1.199
   (11Z,14Z,17Z)-eicosatrienoyl-CoA + H+ + malonyl-CoA -> 3-oxo-docosa-13,16,19-all-cis-trienoyl-CoA + CO2 + CoA  (cytosol)
   Genes: ELOVL5 or ELOVL1 or ELOVL4 or ELOVL3 or ELOVL7 or ELOVL6 or ELOVL2
   Evidence: PMID 10970790, 10970790
   MetaNetX MNXR103821

34. MAR02541, EC 1.1.1.330
   3-oxo-docosa-13,16,19-all-cis-trienoyl-CoA + H+ + NADPH -> 3(S)-hydroxy-docosa-13,16,19-all-cis-trienoyl-CoA + NADP+  (cytosol)
   Genes: HSD17B12
   Evidence: PMID 10970790, 10970790
   MetaNetX MNXR103822

35. MAR02542, EC 4.2.1.134
   3(S)-hydroxy-docosa-13,16,19-all-cis-trienoyl-CoA -> H2O + trans,cis,cis,cis-2,13,16,19-docosatetraenoyl-CoA  (cytosol)
   Genes: HACD3 or HIGD2A or HACD1 or HACD4 or HACD2
   Evidence: PMID 10970790, 10970790
   MetaNetX MNXR103823

36. MAR02543, EC 1.3.1.93
   H+ + NADPH + trans,cis,cis,cis-2,13,16,19-docosatetraenoyl-CoA -> 13,16,19-docosatrienoyl-CoA + NADP+  (cytosol)
   Genes: TECR or TECRL
   Evidence: PMID 10970790, 10970790
   MetaNetX MNXR103820

37. MAR02544, EC 1.13.11.34
   EPA + O2 -> 5(S)-HpEPE  (cytosol)
   Genes: ALOX5
   Evidence: PMID 10617998
   MetaNetX MNXR103921

38. MAR02545
   5(S)-HEPE + H2O <-> 5(S)-HpEPE + 2 H+  (cytosol)
   Evidence: PMID 6330066
   MetaNetX MNXR103927

39. MAR02549
   5(S)-HpEPE <-> H2O + leukotriene A5  (cytosol)
   Evidence: PMID 8847485
   MetaNetX MNXR103922

40. MAR02550
   H2O + leukotriene A5 -> 5,12-dihydroxy-(6E)-LTB5  (cytosol)
   Evidence: PMID 8847485
   MetaNetX MNXR103926

41. MAR02551, EC 3.3.2.6
   H2O + leukotriene A5 <-> leukotriene B5  (cytosol)
   Genes: LTA4H
   Evidence: PMID 6330066, 6096400
   MetaNetX MNXR103925

42. MAR02553, EC 1.14.13.30
   H+ + leukotriene B5 + NADPH + O2 -> 20-hydroxy-LTB5 + H2O + NADP+  (cytosol)
   Genes: CYP4F11 or CYP4F22 or CYP4F2 or CYP4F8 or CYP4F3
   Evidence: PMID 8847485
   MetaNetX MNXR103937

43. MAR02552, EC 4.4.1.20
   GSH + leukotriene A5 <-> leukotriene C5  (cytosol)
   Genes: LTC4S
   Evidence: PMID 6096400, 6330066
   MetaNetX MNXR103929

44. MAR02556, EC 2.3.2.2
   H2O + leukotriene C5 <-> glutamate + leukotriene D5  (cytosol)
   Genes: GGT5 or GGT1 or GGTLC2 or GGT7 or GGT6 or GGTLC3
   Evidence: PMID 6096400, 6330066
   MetaNetX MNXR103928

45. MAR02546, EC 1.1.1.184
   5(S)-HEPE + NADP+ <-> 5-oxo-EPE + H+ + NADPH  (cytosol)
   Genes: DHRS4 or CBR1 or CBR3
   Evidence: PMID 8847485
   MetaNetX MNXR103935

46. MAR02548, EC 1.1.1.184
   5(S)-HEPE + NADP+ <-> 5-oxo-EPE + H+ + NADPH  (peroxisome)
   Genes: DHRS4 or CBR1 or CBR3
   Evidence: PMID 8847485
   MetaNetX MNXR103935

47. MAR02555, EC 1.14.13.30
   H+ + leukotriene B5 + NADPH + O2 -> 20-hydroxy-LTB5 + H2O + NADP+  (endoplasmic reticulum)
   Genes: CYP4F11 or CYP4F22 or CYP4F2 or CYP4F8 or CYP4F3
   Evidence: PMID 8847485
   MetaNetX MNXR103937

48. MAR02557, EC 1.14.99.1
   EPA + O2 -> 15(R)-HpEPE  (cytosol)
   Genes: PTGS2 or PTGS1
   Evidence: PMID 11034610
   MetaNetX MNXR103923

49. MAR02558
   15(R)-HpEPE -> 15(S)-HpEPE  (cytosol)

50. MAR02559
   15(S)-HEPE + H2O <-> 15(S)-HpEPE + 2 H+  (cytosol)
   Evidence: PMID 11034610
   MetaNetX MNXR103924

51. MAR02560
   15(R)-HEPE + H2O <-> 15(R)-HpEPE + 2 H+  (cytosol)

52. MAR02561, EC 1.13.11.34
   15(R)-HEPE + O2 -> 5(S),6(S)-epoxy-15(R)-HEPE + H2O  (cytosol)
   Genes: ALOX5
   MetaNetX MNXR103931

53. MAR02562, EC 3.3.2.9, 3.3.2.10
   5(S),6(S)-epoxy-15(R)-HEPE + H2O -> 15-epi-lipoxin B5  (cytosol)
   Genes: EPHX2 or EPHX1
   Evidence: PMID 11034610
   MetaNetX MNXR103933

54. MAR02563, EC 3.3.2.9, 3.3.2.10
   5(S),6(S)-epoxy-15(R)-HEPE + H2O -> 15-epi-lipoxin A5  (cytosol)
   Genes: EPHX2 or EPHX1
   Evidence: PMID 11034610
   MetaNetX MNXR103934

55. MAR02565, EC 1.13.11.34
   EPA + O2 -> 5(S)-HpEPE  (nucleus)
   Genes: ALOX5
   Evidence: PMID 10617998
   MetaNetX MNXR103921

56. MAR02566, EC 1.14.99.1
   EPA + O2 -> 15(R)-HpEPE  (nucleus)
   Genes: PTGS2 or PTGS1
   Evidence: PMID 11034610
   MetaNetX MNXR103923

57. MAR02567
   15(R)-HEPE + H2O <-> 15(R)-HpEPE + 2 H+  (nucleus)

58. MAR02568, EC 1.13.11.34
   15(R)-HEPE + O2 -> 5(S),6(S)-epoxy-15(R)-HEPE + H2O  (nucleus)
   Genes: ALOX5
   Evidence: PMID 11034610
   MetaNetX MNXR103931

59. MAR02570, EC 1.14.99.1
   EPA + O2 -> 15(R)-HpEPE  (endoplasmic reticulum)
   Genes: PTGS2 or PTGS1
   Evidence: PMID 11034610
   MetaNetX MNXR103923

60. MAR02571
   15(R)-HEPE + H2O <-> 15(R)-HpEPE + 2 H+  (endoplasmic reticulum)

61. MAR02572, EC 1.13.11.34
   15(R)-HEPE + O2 -> 5(S),6(S)-epoxy-15(R)-HEPE + H2O  (endoplasmic reticulum)
   Genes: ALOX5
   Evidence: PMID 11034610
   MetaNetX MNXR103931

62. MAR02573, EC 3.3.2.9, 3.3.2.10
   5(S),6(S)-epoxy-15(R)-HEPE + H2O -> 15-epi-lipoxin A5  (endoplasmic reticulum)
   Genes: EPHX2 or EPHX1
   Evidence: PMID 11034610
   MetaNetX MNXR103934

63. MAR02574, EC 3.3.2.9, 3.3.2.10
   5(S),6(S)-epoxy-15(R)-HEPE + H2O -> 15-epi-lipoxin B5  (endoplasmic reticulum)
   Genes: EPHX2 or EPHX1
   Evidence: PMID 11034610
   MetaNetX MNXR103933

64. MAR02576, EC 1.14.99.1
   EPA + O2 -> 15(R)-HpEPE  (peroxisome)
   Genes: PTGS2 or PTGS1
   Evidence: PMID 11034610
   MetaNetX MNXR103923

65. MAR02577
   15(R)-HEPE + H2O <-> 15(R)-HpEPE + 2 H+  (peroxisome)

66. MAR02578, EC 1.13.11.34
   15(R)-HEPE + O2 -> 5(S),6(S)-epoxy-15(R)-HEPE + H2O  (peroxisome)
   Genes: ALOX5
   MetaNetX MNXR103931

67. MAR02579, EC 3.3.2.9, 3.3.2.10
   5(S),6(S)-epoxy-15(R)-HEPE + H2O -> 15-epi-lipoxin A5  (peroxisome)
   Genes: EPHX2 or EPHX1
   Evidence: PMID 11034610
   MetaNetX MNXR103934

68. MAR02580, EC 3.3.2.9, 3.3.2.10
   5(S),6(S)-epoxy-15(R)-HEPE + H2O -> 15-epi-lipoxin B5  (peroxisome)
   Genes: EPHX2 or EPHX1
   Evidence: PMID 11034610
   MetaNetX MNXR103933

69. MAR02581, EC 1.14.99.1
   EPA + H+ + NADPH + 2 O2 -> H2O + NADP+ + PGH3  (cytosol)
   Genes: PTGS2 or PTGS1 or TBCB

70. MAR02583, EC 5.3.99.3
   PGH3 <-> prostaglandin E3  (cytosol)
   Genes: PTGES3 or PTGES2 or PTGES
   Evidence: PMID 12234478
   MetaNetX MNXR103930

71. MAR02582, EC 1.14.99.1
   EPA + H+ + NADPH + 2 O2 -> H2O + NADP+ + PGH3  (nucleus)
   Genes: PTGS2 or PTGS1 or TBCB

72. MAR02584, EC 5.3.99.3
   PGH3 <-> prostaglandin E3  (nucleus)
   Genes: PTGES3 or PTGES2 or PTGES
   Evidence: PMID 12234478
   MetaNetX MNXR103930

73. MAR02586, EC 1.13.11.34
   (18R)-HEPE + O2 -> 5,6-epoxy,(18R)-HEPE + H2O  (cytosol)
   Genes: ALOX5
   Evidence: PMID 11034610
   MetaNetX MNXR103936

74. MAR02587
   5,12,18R-TriHEPE <-> 5,6-epoxy,(18R)-HEPE + H2O  (cytosol)
   Evidence: PMID 11034610
   MetaNetX MNXR103932

Subsystem: Omega-3 fatty acid metabolism